One subsystem of MicrobacteriumCGR1_model (morganerobert/MEMOTE-scores-Microbacterium-sp.CGR1-Acidithiobacillus-ferroxidans), a genome-scale metabolic model of an organism or community that the file does not name: 14 reactions and 17 genes.
The model file names no subsystems; reactions are grouped by the subsystem or pathway that their identifiers have in BiGG, VMH, KEGG or MetaCyc, so a group may be only a fragment of its pathway.

reaction | equation | compartment | EC | gene rule | PMID
Phosphoribosylpyrophosphate synthetase | ATP + Alpha-D-Ribose 5-phosphate ⇌ AMP + H+ + 5-Phospho-alpha-D-ribose 1-diphosphate | cytosol | 2.7.6.1 | AKG07_07090 or AKG07_07090 | -
ATP phosphoribosyltransferase | ATP + 5-Phospho-alpha-D-ribose 1-diphosphate → Diphosphate + 1-(5-Phosphoribosyl)-ATP | cytosol | 2.4.2.17 | AKG07_03965 or AKG07_03965 | -
Phosphoribosyl-ATP pyrophosphatase | H2O + 1-(5-Phosphoribosyl)-ATP → H+ + Diphosphate + 1-(5-Phosphoribosyl)-AMP | cytosol | 3.6.1.31 | AKG07_03970 or AKG07_03970 | -
Phosphoribosyl-AMP cyclohydrolase | H2O + 1-(5-Phosphoribosyl)-AMP → 1-(5-Phosphoribosyl)-5-[(5-phosphoribosylamino)methylideneamino]imidazole-4-carboxamide | cytosol | 3.5.4.19 | AKG07_03955 or AKG07_03955 | -
1-(5-phosphoribosyl)-5-[(5-phosphoribosylamino)methylideneamino)imidazole-4-carboxamide isomerase | 1-(5-Phosphoribosyl)-5-[(5-phosphoribosylamino)methylideneamino]imidazole-4-carboxamide ⇌ 5-[(5-phospho-1-deoxyribulos-1-ylamino)methylideneamino]-1-(5-phosphoribosyl)imidazole-4-carboxamide | cytosol | 5.3.1.16 | AKG07_06640 or AKG07_06640 | -
Imidazole-glycerol-3-phosphate synthase | L-Glutamine + 5-[(5-phospho-1-deoxyribulos-1-ylamino)methylideneamino]-1-(5-phosphoribosyl)imidazole-4-carboxamide → 5-Amino-1-(5-Phospho-D-ribosyl)imidazole-4-carboxamide + D-erythro-1-(Imidazol-4-yl)glycerol 3-phosphate + L-Glutamate + H+ | cytosol | 2.4.2.-, 4.1.3.-, 4.3.2. | (AKG07_03960 and AKG07_06650) or AKG07_03960 | -
Imidazoleglycerol-phosphate dehydratase | D-erythro-1-(Imidazol-4-yl)glycerol 3-phosphate → H2O + 3-(Imidazol-4-yl)-2-oxopropyl phosphate | cytosol | 4.2.1.19 | AKG07_06655 or AKG07_06655 | -
Histidinol-phosphate transaminase | L-Glutamate + 3-(Imidazol-4-yl)-2-oxopropyl phosphate → 2-Oxoglutarate + L-Histidinol phosphate | cytosol | 2.6.1.9 | (AKG07_12075 or AKG07_06660) or (AKG07_06660 or AKG07_12075) | -
histidinol-phosphatase | H2O + L-Histidinol phosphate → L-Histidinol + Phosphate | cytosol | 3.1.3.15 | AKG07_02705 | -
Histidinol dehydrogenase | H2O + L-Histidinol + 2 NAD+ → 3 H+ + L-Histidine + 2 NADH | cytosol | 1.1.1.23 | AKG07_06070 or AKG07_06070 | -
histidase | L-Histidine → Ammonium + Urocanate | cytosol | 4.3.1.3 | AKG07_10490 | -
urocanase | H2O + Urocanate → 4-Imidazolone-5-propanoate | cytosol | 4.2.1.49 | AKG07_10485 | -
imidazolonepropionase | 4-Imidazolone-5-propanoate + H2O → N-Formimidoyl-L-glutamate + H+ | cytosol | 3.5.2, 3.5.2.7 | AKG07_10480 | -
Formimidoylglutamase | N-Formimidoyl-L-glutamate + H2O + H+ → Formamide + L-Glutamate | cytosol | 3.5.3.8 | AKG07_10475 or AKG07_01850 | -

Subsystem: Histidine metabolism